Nicotinate and nicotinamide metabolism in Methanosarcina mazei (strain ATCC BAA-159 / DSM 3647 / Goe1 / Go1 / JCM 11833 / OCM 88)
Subsystem of Path2Models BMID000000140453, a genome-scale metabolic model of Methanosarcina mazei (strain ATCC BAA-159 / DSM 3647 / Goe1 / Go1 / JCM 11833 / OCM 88). It holds 16 reactions and 17 genes.
The model assigns no subsystems; reactions are grouped by the KEGG pathway of their KEGG reaction, so a group may be only a fragment of its pathway. Arrows are two-way because the pipeline did not curate directions.

- H(+) + H(+) + Iminoaspartate + NADPH ⇌ L-aspartate(1-) + NADP(+) in the intracellular. L-aspartate:NADP+ oxidoreductase (deaminating) (EC 1.4.1.21), encoded by MM_RS10745 [MM_2072].
- H(+) + H(+) + NADH(2-) + Iminoaspartate ⇌ L-aspartate(1-) + NAD(+) in the intracellular. L-aspartate:NAD+ oxidoreductase (deaminating) (EC 1.4.1.21), encoded by MM_RS10745 [MM_2072].
- H(+) + hydrogen peroxide + Iminoaspartate ⇌ dioxygen + L-aspartate(1-) in the intracellular. L-aspartate:oxygen oxidoreductase (EC 1.4.3.16), encoded by MM_RS10745 [MM_2072].
- H(+) + diphosphate(3-) + AMP + NAD(+) ⇌ NH4(+) + ATP + deamido-NAD(2-) in the intracellular. deamido-NAD+:ammonia ligase (AMP-forming) (EC 6.3.1.5, 6.3.5.1), encoded by MM_RS02395 [MM_0446] or nadE [MM_0612] or MetaCyc_GCK2_463_MONOMER or MetaCyc_GCK2_628_MONOMER.
- H2O + deamido-NAD(2-) ⇌ 2 H(+) + AMP + nicotinate beta-D-ribonucleotide in the intracellular. Deamino-NAD+ nucleotidohydrolase (EC 3.6.1.22, 3.6.1.9), encoded by nudC [MM_2542].
- 2 H(+) + 5-phosphoribosyl diphosphate + quinolinate(2-) ⇌ diphosphate(3-) + CO(2) + nicotinate beta-D-ribonucleotide in the intracellular. Nicotinate-nucleotide:pyrophosphate phosphoribosyltransferase (carboxylating) (EC 2.4.2.19), encoded by MM_RS08145 [MM_1577] or nadC [MM_2070] or MetaCyc_GCK2_1618_MONOMER.
- nicotinate beta-D-ribonucleotide + H2O ⇌ beta-D-ribosylnicotinate + phosphate in the intracellular. Nicotinate D-ribonucleotide phosphohydrolase (EC 3.1.3.5), encoded by surE [MM_1391].
- H(+) + nicotinate beta-D-ribonucleotide + ATP ⇌ diphosphate(3-) + deamido-NAD(2-) in the intracellular. ATP:nicotinamide-nucleotide adenylyltransferase (EC 2.7.7.1, 2.7.7.18), encoded by MM_RS03270 [MM_0626].
- H2O + ATP + deamido-NAD(2-) + L-glutamine zwitterion ⇌ H(+) + diphosphate(3-) + AMP + NAD(+) + L-glutamate in the intracellular. Deamido-NAD+:L-glutamine amido-ligase (AMP-forming) (EC 6.3.1.5, 6.3.5.1), encoded by MM_RS02395 [MM_0446] or nadE [MM_0612].
- H2O + NAD(+) ⇌ 2 H(+) + AMP + beta-nicotinamide D-ribonucleotide in the intracellular. NAD+ phosphohydrolase (EC 3.6.1.22, 3.6.1.9, 6.5.1.2), encoded by nudC [MM_2542].
- H(+) + ATP + beta-nicotinamide D-ribonucleotide ⇌ diphosphate(3-) + NAD(+) in the intracellular. ATP:nicotinamide-nucleotide adenylyltransferase (EC 2.7.7.1, 2.7.7.18), encoded by MM_RS03270 [MM_0626] or MetaCyc_GCK2_642_MONOMER.
- H(+) + NADP(+) + ADP ⇌ ATP + NAD(+) in the intracellular. ATP:NAD+ 2'-phosphotransferase (EC 2.7.1.23), encoded by MM_RS14440 [MM_2784].
- NADPH + NAD(+) ⇌ NADH(2-) + NADP(+) in the intracellular. NADPH:NAD+ oxidoreductase (EC 1.6.1.1, 1.6.1.2), encoded by MM_RS14440 [MM_2784].
- H(+) + nicotinate + 5-phosphoribosyl diphosphate ⇌ diphosphate(3-) + nicotinate beta-D-ribonucleotide in the intracellular. Nicotinate D-ribonucleotide:diphosphate phosphoribosyltransferase (EC 2.4.2.11), encoded by pncB [MM_3086] or MetaCyc_GCK2_3151_MONOMER.
- H2O + beta-nicotinamide D-ribonucleotide ⇌ beta-nicotinamide D-riboside + phosphate in the intracellular. Nicotinamide ribonucleotide phosphohydrolase (EC 3.1.3.5), encoded by surE [MM_1391].
- Iminoaspartate + glycerone phosphate ⇌ 2 H2O + quinolinate(2-) + phosphate in the intracellular. glycerone phosphate:iminosuccinate alkyltransferase (cyclizing) (EC 2.5.1.72), encoded by nadA [MM_2073] or MetaCyc_GCK2_2127_MONOMER.